Path2Models BMID000000142405: Glycolysis / Gluconeogenesis
Organism: Anabaena cylindrica (strain ATCC 27899 / PCC 7122)
35 reactions and 37 genes.
The model assigns no subsystems; reactions are grouped by the KEGG pathway of their KEGG reaction, so a group may be only a fragment of its pathway. Arrows are two-way because the pipeline did not curate directions.

reaction | equation | compartment | EC | gene rule | PMID
MNXR2184_i: D-fructose-1,6-bisphosphate D-glyceraldehyde-3-phosphate-lyase (glycerone-phosphate-forming) | D-fructofuranose 1,6-bisphosphate(4-) ⇌ D-glyceraldehyde 3-phosphate + glycerone phosphate | intracellular | 4.1.2.13 | Anacy_3596 or Anacy_5396 | -
MNXR2549_i: D-glyceraldehyde-3-phosphate:NAD+ oxidoreductase (phosphorylating) | H(+) + NADH(2-) + 3-phosphonato-D-glyceroyl phosphate(4-) ⇌ D-glyceraldehyde 3-phosphate + NAD(+) + phosphate | intracellular | 1.2.1.12, 1.2.1.13, 1.2.1.59 | Anacy_0503 or Anacy_5045 or Anacy_0265 | -
MNXR5115_i: D-glyceraldehyde-3-phosphate aldose-ketose-isomerase | glycerone phosphate ⇌ D-glyceraldehyde 3-phosphate | intracellular | 5.3.1.1 | Anacy_2553 | -
MNXR2550_i: D-glyceraldehyde-3-phosphate:NADP+ oxidoreductase (phosphorylating) | H(+) + 3-phosphonato-D-glyceroyl phosphate(4-) + NADPH ⇌ NADP(+) + D-glyceraldehyde 3-phosphate + phosphate | intracellular | 1.2.1.13, 1.2.1.59 | Anacy_0265 or Anacy_0503 or Anacy_5045 | -
MNXR649_i: Ethanol:NADP+ oxidoreductase | H(+) + NADPH + acetaldehyde ⇌ ethanol + NADP(+) | intracellular | 1.1.1.1, 1.1.1.184, 1.1.1.191, 1.1.1.2, 1.1.1.21, 1.1.1.215, 1.1.1.263, 1.1.1.265, 1.1.1.283, 1.1.1.71, 1.1.1.72, 1.1.1.79, 1.1.1.91 | Anacy_1466 | -
MNXR648_i: ethanol:NAD+ oxidoreductase | H(+) + NADH(2-) + acetaldehyde ⇌ ethanol + NAD(+) | intracellular | 1.1.1.1, 1.1.1.6, 1.1.1.71, 1.1.1.78 | Anacy_1466 | -
MNXR59803_i: ethanol:cytochrome c oxidoreductase | 2 H(+) + 2 ferrocytochrome c + acetaldehyde ⇌ 2 ferricytochrome c + ethanol | intracellular | 1.1.2.8 | Anacy_1466 | -
MNXR61040_i: ethanol:cytochrome c oxidoreductase | 2 H(+) + 2 a reduced cytochrome cL + acetaldehyde ⇌ ethanol + 2 Cytochrome cL | intracellular | 1.1.2.7 | Anacy_1466 | -
MNXR60456_i: enzyme N6-(dihydrolipoyl)lysine:NAD+ oxidoreductase | H(+) + NADH(2-) + Enzyme N6-(lipoyl)lysine ⇌ dihydrolipoylprotein + NAD(+) | intracellular | 1.8.1.4 | Anacy_3581 or Anacy_0663 or Anacy_1074 or Anacy_1419 | -
MNXR15075_i: acetyl-CoA:enzyme N6-(dihydrolipoyl)lysine S-acetyltransferase | dihydrolipoylprotein + acetyl-CoA(4-) ⇌ CoA + [Dihydrolipoyllysine-residue acetyltransferase] S-acetyldihydrolipoyllysine | intracellular | 2.3.1.12 | Anacy_0663 or Anacy_1074 or Anacy_1419 or Anacy_3581 | -
MNXR59470_i: R03270 | H(+) + [Dihydrolipoyllysine-residue acetyltransferase] S-acetyldihydrolipoyllysine + Thiamine diphosphate ⇌ 2-Hydroxyethyl-ThPP + Enzyme N6-(lipoyl)lysine | intracellular | 1.2.4.1 | Anacy_1074 or Anacy_1419 or Anacy_0663 or Anacy_3581 | -
MNXR59103_i: pyruvate:thiamin diphosphate acetaldehydetransferase (decarboxylating) | H(+) + H(+) + pyruvate + Thiamine diphosphate ⇌ CO(2) + 2-Hydroxyethyl-ThPP | intracellular | 1.2.4.1, 2.2.1.6, 4.1.1.1 | Anacy_1074 or Anacy_1419 or Anacy_1050 or Anacy_1290 or Anacy_1826 or Anacy_3587 or Anacy_0663 or Anacy_3581 | -
MNXR56605_i: pyruvate:ferredoxin 2-oxidoreductase (CoA-acetylating) | H(+) + CO(2) + reduced ferredoxin + acetyl-CoA(4-) ⇌ CoA + oxidized ferredoxin + pyruvate | intracellular | 1.2.7.-, 1.2.7.1 | Anacy_0663 or Anacy_1074 or Anacy_1419 or Anacy_3581 or Anacy_0789 | -
MNXR4545_i: ATP:pyruvate 2-O-phosphotransferase | pyruvate + ATP ⇌ H(+) + ADP + phosphoenolpyruvate | intracellular | 2.7.1.40 | Anacy_0502 or Anacy_4916 or Anacy_2960 or Anacy_2903 or Anacy_4206 or Anacy_4458 | -
MNXR1898_i: 2-phospho-D-glycerate hydro-lyase (phosphoenolpyruvate-forming) | H2O + phosphoenolpyruvate ⇌ 2-phospho-D-glycerate | intracellular | 4.2.1.11 | Anacy_2676 | -
MNXR4195_i: 2-Phospho-D-glycerate 2,3-phosphomutase | 3-phospho-D-glycerate ⇌ 2-phospho-D-glycerate | intracellular | 5.4.2.1, 5.4.2.4 | Anacy_0850 or Anacy_3114 or Anacy_4155 or Anacy_4559 | -
MNXR4383_i: ATP:oxaloacetate carboxy-lyase (transphosphorylating;phosphoenolpyruvate-forming) | CO(2) + ADP + phosphoenolpyruvate ⇌ ATP + oxaloacetate | intracellular | 4.1.1.49 | Anacy_0961 | -
MNXR55831_i: GTP:oxaloacetate carboxy-lyase (adding GTP;phosphoenolpyruvate-forming) | H(+) + oxaloacetate + GTP ⇌ CO(2) + GDP(2-) + phosphoenolpyruvate | intracellular | 4.1.1.32 | Anacy_0961 | -
MNXR57656_i: ITP:oxaloacetate carboxy-lyase (adding ITP; phosphoenolpyruvate-forming) | H(+) + CO(2) + phosphoenolpyruvate + IDP ⇌ ITP(3-) + oxaloacetate | intracellular | 4.1.1.32, 4.1.1.49 | Anacy_0961 | -
MNXR39683_i: D-Fructose-1,6-bisphosphate 1-phosphohydrolase | H2O + D-fructofuranose 1,6-bisphosphate(4-) ⇌ beta-D-fructofuranose 6-phosphate(2-) + phosphate | intracellular | 3.1.3.11 | Anacy_1022 or Anacy_2453 | -
MNXR35757_i: alpha-D-Glucose 6-phosphate ketol-isomerase | beta-D-fructofuranose 6-phosphate(2-) ⇌ alpha-D-glucose 6-phosphate(2-) | intracellular | 5.3.1.9 | Anacy_2440 | -
MNXR6501_i: alpha-D-Glucose 6-phosphate ketol-isomerase | alpha-D-glucose 6-phosphate(2-) ⇌ beta-D-glucose 6-phosphate(2-) | intracellular | 5.1.3.15, 5.3.1.9 | Anacy_2440 | -
MNXR31472_i: D-glucose-6-phosphate aldose-ketose-isomerase | beta-D-fructofuranose 6-phosphate(2-) ⇌ beta-D-glucose 6-phosphate(2-) | intracellular | 5.3.1.9 | Anacy_2440 | -
MNXR5673_i: ATP:beta-D-glucose 6-phosphotransferase | H(+) + beta-D-glucose 6-phosphate(2-) + ADP ⇌ beta-D-glucose + ATP | intracellular | 2.7.1.1, 2.7.1.2 | Anacy_1108 or Anacy_1455 or Anacy_1473 or Anacy_4790 | -
MNXR14975_i: Polyphosphate:D-glucose 6-phosphotransferase | beta-D-glucose + an oligophosphate ⇌ an oligophosphate + beta-D-glucose 6-phosphate(2-) | intracellular | 2.7.1.63 | Anacy_4790 or Anacy_1108 or Anacy_1455 or Anacy_1473 | -
MNXR14977_i: Polyphosphate:D-glucose 6-phosphotransferase | an oligophosphate + alpha-D-glucose ⇌ an oligophosphate + alpha-D-glucose 6-phosphate(2-) | intracellular | 2.7.1.63 | Anacy_4790 or Anacy_1108 or Anacy_1455 or Anacy_1473 | -
MNXR14890_i: ATP:alpha-D-glucose 6-phosphotransferase | H(+) + alpha-D-glucose 6-phosphate(2-) + ADP ⇌ ATP + alpha-D-glucose | intracellular | 2.7.1.1, 2.7.1.2 | Anacy_1108 or Anacy_1455 or Anacy_1473 or Anacy_4790 | -
MNXR14892_i: alpha-D-Glucose 6-phosphate phosphohydrolase | H2O + alpha-D-glucose 6-phosphate(2-) ⇌ phosphate + alpha-D-glucose | intracellular | 3.1.3.9 | Anacy_1108 or Anacy_1455 or Anacy_1473 or Anacy_4790 | -
MNXR18584_i: ADP:D-glucose 6-phosphotransferase | H(+) + AMP + alpha-D-glucose 6-phosphate(2-) ⇌ ADP + alpha-D-glucose | intracellular | 2.7.1.147 | Anacy_1108 or Anacy_1455 or Anacy_1473 or Anacy_4790 | -
MNXR18585_i: ADP:D-glucose 6-phosphotransferase | H(+) + AMP + beta-D-glucose 6-phosphate(2-) ⇌ beta-D-glucose + ADP | intracellular | 2.7.1.147 | Anacy_1108 or Anacy_1455 or Anacy_1473 or Anacy_4790 | -
MNXR39694_i: ATP:D-fructose-6-phosphate 1-phosphotransferase | H(+) + D-fructofuranose 1,6-bisphosphate(4-) + ADP ⇌ ATP + beta-D-fructofuranose 6-phosphate(2-) | intracellular | 2.7.1.11 | Anacy_1022 or Anacy_2453 | -
MNXR39702_i: ADP:D-fructose-6-phosphate 1-phosphotransferase | H(+) + AMP + D-fructofuranose 1,6-bisphosphate(4-) ⇌ ADP + beta-D-fructofuranose 6-phosphate(2-) | intracellular | 2.7.1.146 | Anacy_1022 or Anacy_2453 | -
MNXR4189_i: ATP:3-phospho-D-glycerate 1-phosphotransferase | 3-phosphonato-D-glyceroyl phosphate(4-) + ADP ⇌ 3-phospho-D-glycerate + ATP | intracellular | 2.7.2.3 | Anacy_5268 | -
MNXR453_i: Acetate:CoA ligase (AMP-forming) | diphosphate(3-) + AMP + acetyl-CoA(4-) ⇌ CoA + acetate + ATP | intracellular | 6.2.1.1 | Anacy_2971 | -
MNXR9724_i: Acetate:CoA ligase (ADP-forming) | CoA + acetate + ATP ⇌ acetyl-CoA(4-) + ADP + phosphate | intracellular | 6.2.1.13 | Anacy_2971 | -